One subsystem of NL_bin_2_pep (JianfengLiu1/Biohydrogen_GEMs_iMeta), a genome-scale metabolic model of an organism or community that the file does not name: 8 reactions and 5 genes.
The model file names no subsystems; reactions are grouped by the subsystem or pathway that their identifiers have in BiGG, VMH, KEGG or MetaCyc, so a group may be only a fragment of its pathway.

1. Agmatine deaminase, EC 3.5.3.12
   Agmatine + H2O -> N-Carbamoylputrescine + Ammonium  (cytosol)

2. N-carbamoylputrescine amidohydrolase
   N-Carbamoylputrescine + 2 H2O + H+ -> Bicarbonate + Ammonium + Putrescine  (cytosol)
   Genes: NL_bin_2_GM000496

3. Carbamate kinase, EC 2.7.2.2
   ATP + CO2 + Ammonium <-> ADP + Carbamoyl phosphate + 2 H+  (cytosol)
   Genes: NL_bin_2_GM001543

4. Glutamate dehydrogenase (NAD), EC 1.4.1.2, 1.4.1.3, 1.4.1.4
   L-Glutamate + H2O + NAD+ <-> 2-Oxoglutarate + 2 H+ + NADH + Ammonia  (cytosol)
   Genes: NL_bin_2_GM000795

5. Glycine cleavage system, cytosol, EC 1.4.4.2, 1.8.1.4, 2.1.2.10
   CO2 + 5,10-Methylenetetrahydrofolate + NADH + Ammonium -> Glycine + NAD+ + 5,6,7,8-Tetrahydrofolate  (cytosol)
   Genes: NL_bin_2_GM000071

6. Nitrate reductase (NADH), EC 1.7.1.1, 1.7.1.2
   H+ + NADH + Nitrate -> H2O + NAD+ + Nitrite  (cytosol)
   Genes: NL_bin_2_GM001933

7. Nitrate reductase (Menaquinol-8) (periplasm), EC 1.7.99.4
   Menaquinol 8 [cytosol] + Nitrate [periplasm] -> H2O [periplasm] + Menaquinone 8 [cytosol] + Nitrite [periplasm]

8. Nitrite Reductase (Menaquinole-8, periplasm)
   2 H+ [periplasm] + 3 Menaquinol 8 [cytosol] + Nitrite [periplasm] -> 2 H2O [periplasm] + 3 Menaquinone 8 [cytosol] + Ammonium [periplasm]

Genes: NL_bin_2_GM001543, NL_bin_2_GM000496, NL_bin_2_GM000795, NL_bin_2_GM000071, NL_bin_2_GM001933

Subsystem: Nitrogen metabolism